MAG1 (Sahak212/metabolic_models): aerobic respiration III (alternative oxidase pathway)
Organism: an organism or community that the file does not name
19 reactions and 6 genes.

1. quinone reductase (rxn05747_c0), EC 7.1.1.2, 1.6.5.3
   H+ + NADH + Menaquinone 7 -> NAD + mql7  (cytosol)
   Genes: gnl_Prokka_MAG1_2_698005_696332 and gnl_Prokka_MAG1_2_1081963_1080737 and gnl_Prokka_MAG1_2_1953057_1952374

2. NADH:ubiquinone oxidoreductase (rxn06108_c0), EC 7.1.1.2, 1.6.5.3
   H+ + NADH + Q -> NAD + QH2  (cytosol)
   Genes: gnl_Prokka_MAG1_2_698005_696332 and gnl_Prokka_MAG1_2_1081963_1080737 and gnl_Prokka_MAG1_2_1953057_1952374 and gnl_Prokka_MAG1_2_1082178_1081801

3. NADH dehydrogenase (ubiquinone-8 & 3 protons) (periplasm) (rxn08972_c0), EC 7.1.1.2, 1.6.5.3
   5 H+ [cytosol] + NADH [cytosol] + Ubiquinone-8 [cytosol] <-> NAD [cytosol] + 4 H+ [extracellular space] + Ubiquinol-8 [cytosol]
   Genes: gnl_Prokka_MAG1_2_698005_696332 and gnl_Prokka_MAG1_2_1081963_1080737 and gnl_Prokka_MAG1_2_1953057_1952374

4. dihydronicotinamide adenine dinucleotide-coenzyme Q reductase (rxn08975_c0), EC 7.1.1.2, 1.6.5.3
   H+ + NADH + Ubiquinone-8 -> NAD + Ubiquinol-8  (cytosol)
   Genes: gnl_Prokka_MAG1_2_698005_696332 and gnl_Prokka_MAG1_2_1081963_1080737 and gnl_Prokka_MAG1_2_1953057_1952374

5. Complex I dehydrogenase (rxn09523_c0), EC 7.1.1.2, 1.6.5.3
   H+ + NADH + Ubiquinone-6 -> NAD + Ubiquinol-6  (cytosol)
   Genes: gnl_Prokka_MAG1_2_698005_696332 and gnl_Prokka_MAG1_2_1081963_1080737 and gnl_Prokka_MAG1_2_1953057_1952374

6. NADH dehydrogenase (menaquinone-7 & 4 protons) (rxn13727_c0), EC 7.1.1.2, 1.6.5.3
   5 H+ [cytosol] + NADH [cytosol] + Menaquinone 7 [cytosol] -> NAD [cytosol] + 4 H+ [extracellular space] + mql7 [cytosol]
   Genes: gnl_Prokka_MAG1_2_698005_696332 and gnl_Prokka_MAG1_2_1081963_1080737 and gnl_Prokka_MAG1_2_1953057_1952374

7. NADH dehydrogenase (methylmenaquinone-7 & 4 protons) (rxn13729_c0), EC 7.1.1.2, 1.6.5.3
   5 H+ [cytosol] + NADH [cytosol] + methylmenaquinone 7 [cytosol] <-> NAD [cytosol] + 4 H+ [extracellular space] + methymenaquinol 7 [cytosol]
   Genes: gnl_Prokka_MAG1_2_698005_696332 and gnl_Prokka_MAG1_2_1081963_1080737 and gnl_Prokka_MAG1_2_1953057_1952374

8. fumarate reductase (rxn08527_c0), EC 1.3.5.1
   Fumarate + Menaquinol 8 -> Succinate + Menaquinone 8  (cytosol)
   Genes: gnl_Prokka_MAG1_2_692695_694221 and gnl_Prokka_MAG1_2_694326_695744

9. fumarate reductase complex (i.e. FRD, involved in anaerobic respiration, repressed in aerobic respiration) (rxn09272_c0), EC 1.3.5.1
   Succinate + Ubiquinone-8 -> Fumarate + Ubiquinol-8  (cytosol)
   Genes: gnl_Prokka_MAG1_2_692695_694221 and gnl_Prokka_MAG1_2_694326_695744

10. fumarate reductase (rxn08528_c0), EC 1.3.5.1
   Fumarate + 2-Demethylmenaquinol 8 -> Succinate + 2-Demethylmenaquinone 8  (cytosol)
   Genes: gnl_Prokka_MAG1_2_692695_694221 and gnl_Prokka_MAG1_2_694326_695744

11. Succinic dehydrogenase (rxn09417_c0), EC 1.3.5.1
   Succinate + Ubiquinone-6 -> Fumarate + Ubiquinol-6  (cytosol)
   Genes: gnl_Prokka_MAG1_2_692695_694221 and gnl_Prokka_MAG1_2_694326_695744

12. succinate dehydrogenase (menaquinol 7:0 proton) (rxn13706_c0), EC 1.3.5.1
   Fumarate [cytosol] + mql7 [extracellular space] <-> Succinate [cytosol] + Menaquinone 7 [extracellular space]
   Genes: gnl_Prokka_MAG1_2_692695_694221 and gnl_Prokka_MAG1_2_694326_695744

13. succinate dehydrogenase (methylmenaquinol 7: 0proton) (rxn13707_c0), EC 1.3.5.1
   Fumarate [cytosol] + methymenaquinol 7 [extracellular space] -> Succinate [cytosol] + methylmenaquinone 7 [extracellular space]
   Genes: gnl_Prokka_MAG1_2_692695_694221 and gnl_Prokka_MAG1_2_694326_695744

14. quinone reductase (rxn08976_c0), EC 7.1.1.2, 1.6.5.3
   H+ + NADH + 2-Demethylmenaquinone 8 -> NAD + 2-Demethylmenaquinol 8  (cytosol)
   Genes: gnl_Prokka_MAG1_2_698005_696332 and gnl_Prokka_MAG1_2_1081963_1080737 and gnl_Prokka_MAG1_2_1953057_1952374

15. NADH dehydrogenase (demethylmenaquinone-8 & 3 protons) (periplasm) (rxn08974_c0), EC 7.1.1.2, 1.6.5.3
   NAD [cytosol] + 3 H+ [extracellular space] + 2-Demethylmenaquinol 8 [cytosol] -> 4 H+ [cytosol] + NADH [cytosol] + 2-Demethylmenaquinone 8 [cytosol]
   Genes: gnl_Prokka_MAG1_2_698005_696332 and gnl_Prokka_MAG1_2_1081963_1080737 and gnl_Prokka_MAG1_2_1953057_1952374

16. NADH dehydrogenase (demethylmenaquinone-8 & 2.8 protons) (rxn10124_c0), EC 7.1.1.2, 1.6.5.3
   3.8 H+ [cytosol] + NADH [cytosol] + 2-Demethylmenaquinone 8 [cytosol] -> NAD [cytosol] + 2.8 H+ [extracellular space] + 2-Demethylmenaquinol 8 [cytosol]
   Genes: gnl_Prokka_MAG1_2_698005_696332 and gnl_Prokka_MAG1_2_1081963_1080737 and gnl_Prokka_MAG1_2_1953057_1952374

17. NADH dehydrogenase (menaquinone-8 & 0 protons) (rxn08971_c0), EC 7.1.1.2, 1.6.5.3
   H+ + NADH + Menaquinone 8 -> NAD + Menaquinol 8  (cytosol)
   Genes: gnl_Prokka_MAG1_2_698005_696332 and gnl_Prokka_MAG1_2_1081963_1080737 and gnl_Prokka_MAG1_2_1953057_1952374

18. NADH dehydrogenase (menaquinone-8 & 3 protons) (periplasm) (rxn08973_c0), EC 7.1.1.2, 1.6.5.3
   NAD [cytosol] + 3 H+ [extracellular space] + Menaquinol 8 [cytosol] -> 4 H+ [cytosol] + NADH [cytosol] + Menaquinone 8 [cytosol]
   Genes: gnl_Prokka_MAG1_2_698005_696332 and gnl_Prokka_MAG1_2_1081963_1080737 and gnl_Prokka_MAG1_2_1953057_1952374

19. NADH dehydrogenase (menaquinone-8 & 2 protons) (rxn10123_c0), EC 7.1.1.2, 1.6.5.3
   3 H+ [cytosol] + NADH [cytosol] + Menaquinone 8 [cytosol] -> NAD [cytosol] + 2 H+ [extracellular space] + Menaquinol 8 [cytosol]
   Genes: gnl_Prokka_MAG1_2_698005_696332 and gnl_Prokka_MAG1_2_1081963_1080737 and gnl_Prokka_MAG1_2_1953057_1952374